2702.446 (emmamglass/bacterialvaginosis_interactions): Valine, leucine and isoleucine biosynthesis
Organism: Gardnerella vaginalis
3 reactions and 3 genes.
The model file names no subsystems; reactions are grouped by the subsystem or pathway that their identifiers have in BiGG, VMH, KEGG or MetaCyc, so a group may be only a fragment of its pathway.
Gene identifiers with a prefix, such as gva:HMPREF0424_1311, appear to be sequence matches in KEGG and can belong to other species.

- L-Valine + Pyruvate ⇌ 3-Methyl-2-oxobutanoate + L-Alanine in the cytosol. Valine--Pyruvate Aminotransferase (EC 2.6.1.66), encoded by gva:HMPREF0424_1311 or gva:HMPREF0424_0819.
- Pyruvate + H+ + 2-Oxobutyrate ⇌ CO2 + 2-Aceto-2-hydroxybutanoate in the cytosol. Acetolactate Synthase (EC 2.2.1.6), encoded by gva:HMPREF0424_1043.
- 2 Pyruvate + H+ → CO2 + (2S)-2-hydroxy-2-methyl-3-oxobutanoate in the cytosol. (S)-2-acetolactate pyruvate-lyase (carboxylating) (EC 2.2.1.6, 4.1.3.18), encoded by gva:HMPREF0424_1043.